One subsystem of ModelinRefCondition_q8h2 (SystemsBioinformatics/cbmpy), a genome-scale metabolic model of an organism or community that the file does not name: 19 reactions.
The model file names no subsystems; reactions are grouped by the subsystem or pathway that their identifiers have in BiGG, VMH, KEGG or MetaCyc, so a group may be only a fragment of its pathway.

- alpha-D-Galactose 1-phosphate + UDPglucose <-> UDPgalactose + D-Glucose 1-phosphate in the cytosol. UDPglucose--hexose-1-phosphate uridylyltransferase (EC 2.7.7.12), no gene assigned.
- D-Glucose 1-phosphate <-> D-Glucose 6-phosphate in the cytosol. phosphoglucomutase (EC 5.4.2.2, 5.4.2.5, 5.4.2.8), no gene assigned.
- UDPglucose <-> UDPgalactose in the cytosol. UDPglucose 4-epimerase (EC 5.1.3.2), no gene assigned.
- H+ + NADH + L-Lactaldehyde <-> NAD+ + (S)-Propane-1,2-diol in the cytosol. lacaldehyde reductase (S-propane-1,2-diol forming) (EC 1.1.1.77), no gene assigned.
- ATP + D-Fructose -> ADP + H+ + D-Fructose 6-phosphate in the cytosol. D-fructokinase // D-fructose(D-mannose)kinase // fructokinase // fructokinase (phosphorylating) (EC 2.7.1.1, 2.7.1.4), no gene assigned.
- D-Mannose 6-phosphate <-> D-Fructose 6-phosphate in the cytosol. mannose-6-phosphate isomerase (EC 5.3.1.8), no gene assigned.
- alpha-D-Ribose 1-phosphate <-> alpha-D-Ribose 5-phosphate in the cytosol. phosphopentomutase (EC 5.4.2, 5.4.2.2, 5.4.2.7), no gene assigned.
- H2O + 2-Phosphoglycolate -> Phosphate + Glycolate in the cytosol. Phosphoglycolate phosphatase (EC 3.1.3.18), no gene assigned.
- D-Mannose 1-phosphate <-> D-Mannose 6-phosphate in the cytosol. phosphomannomutase (EC 5.4.2.8), no gene assigned.
- ATP + Deoxyribose -> ADP + H+ + 2-Deoxy-D-ribose 5-phosphate in the cytosol. Deoxyribokinase (EC 2.7.1.15), no gene assigned.
- 2-Deoxy-D-ribose 5-phosphate -> Acetaldehyde + Glyceraldehyde 3-phosphate in the cytosol. deoxyribose-phosphate aldolase (EC 4.1.2.4), no gene assigned.
- H+ + NADH + D-Glyceraldehyde <-> NAD+ + Glycerol in the cytosol. alcohol dehydrogenase (glycerol) (EC 1.1.1.21, 1.1.1.72), no gene assigned.
- NAD+ + Glycerol -> H+ + NADH + Dihydroxyacetone in the cytosol. Glycerol dehydrogenase (EC 1.1.1.6), no gene assigned.
- ATP + Glycerol -> ADP + H+ + Glycerol 3-phosphate in the cytosol. glycerol kinase (EC 2.7.1.30), no gene assigned.
- NAD+ + Glycerol 3-phosphate <-> H+ + NADH + Dihydroxyacetone phosphate in the cytosol. glycerol-3-phosphate dehydrogenase (NAD) (EC 1.1.1.94), no gene assigned.
- ATP + D-Tagatose 6-phosphate -> ADP + H+ + D-Tagatose 1,6-biphosphate in the cytosol. Phosphofructokinase (2) (EC 2.7.1.11, 2.7.1.144, 2.7.1.56), no gene assigned.
- H2O + Cytidine -> Cytosine + D-Ribose in the cytosol. Cytidine hydrolase (EC 3.2.2.3, 3.2.2.8), no gene assigned.
- ATP + D-Ribose -> ADP + H+ + alpha-D-Ribose 5-phosphate in the cytosol. ribokinase (EC 2.7.1.15), no gene assigned.
- H+ + NADH + 2-Hydroxy-3-oxopropanoate <-> NAD+ + (R)-Glycerate in the cytosol. tartronate semialdehyde reductase (EC 1.1.1, 1.1.1.60), no gene assigned.

Subsystem: Alternate Carbon Metabolism